Fatty acid degradation in an organism or community that the file does not name
Subsystem of caujManual5a (davinsaviro/21soilGEMs), a genome-scale metabolic model of an organism or community that the file does not name. It holds 35 reactions and 28 genes.

- 2 Acetyl-CoA <-> CoA + Acetoacetyl-CoA in the cytoplasm. acetyl-CoA:acetyl-CoA C-acetyltransferase (EC 2.3.1.9, 2.3.1.16), encoded by Cau_ji_chr_0396 or Cau_ji_chr_1679 or Cau_ji_chr_3475 or Cau_ji_chr_0056 or Cau_ji_chr_0392. Included by getKEGGModelForOrganism (using HMMs)
- NAD+ + (S)-3-Hydroxybutanoyl-CoA <-> NADH + H+ + Acetoacetyl-CoA in the cytoplasm. (S)-3-Hydroxybutanoyl-CoA:NAD+ oxidoreductase (EC 1.1.1.35), encoded by Cau_ji_chr_0792 or Cau_ji_chr_4128 or Cau_ji_chr_3652. Included by getKEGGModelForOrganism (using HMMs)
- FAD + Butanoyl-CoA <-> Crotonoyl-CoA + FADH2 in the cytoplasm. butanoyl-CoA:electron-transfer flavoprotein 2,3-oxidoreductase (EC 1.3.3.6, 1.3.8.1, 1.3.8.7, 1.3.99.-), encoded by Cau_ji_chr_1823 or Cau_ji_chr_4110 or Cau_ji_chr_1716 or Cau_ji_chr_4123 or Cau_ji_chr_1230 or Cau_ji_chr_0755 or Cau_ji_chr_0743. Included by getKEGGModelForOrganism (using HMMs)
- (S)-3-Hydroxybutanoyl-CoA <-> H2O + Crotonoyl-CoA in the cytoplasm. (S)-3-hydroxybutanoyl-CoA hydro-lyase (EC 4.2.1.17), encoded by Cau_ji_chr_4128 or Cau_ji_chr_3652 or Cau_ji_chr_4637 or Cau_ji_chr_2663 or Cau_ji_chr_1069 or Cau_ji_chr_4634. Included by getKEGGModelForOrganism (using HMMs)
- Acetyl-CoA + Butanoyl-CoA <-> CoA + 3-Oxohexanoyl-CoA in the cytoplasm. butanoyl-CoA:acetyl-CoA C-butanoyltransferase (EC 2.3.1.9, 2.3.1.16), encoded by Cau_ji_chr_0396 or Cau_ji_chr_1679 or Cau_ji_chr_3475 or Cau_ji_chr_0056 or Cau_ji_chr_0392. Included by getKEGGModelForOrganism (using HMMs)
- NAD+ + (S)-Hydroxyhexanoyl-CoA <-> NADH + H+ + 3-Oxohexanoyl-CoA in the cytoplasm. (S)-hydroxyhexanoyl-CoA:NAD+ oxidoreductase (EC 1.1.1.35, 1.1.1.211), encoded by Cau_ji_chr_0792 or Cau_ji_chr_4128 or Cau_ji_chr_3652. Included by getKEGGModelForOrganism (using HMMs)
- ATP + CoA + Hexadecanoic acid <-> Diphosphate + AMP + Palmitoyl-CoA in the cytoplasm. Palmitate:CoA ligase (AMP-forming) (EC 6.2.1.3), encoded by Cau_ji_chr_3392 or Cau_ji_chr_2590 or Cau_ji_chr_3651 or Cau_ji_chr_3190. Included by getKEGGModelForOrganism (using HMMs)
- FAD + Palmitoyl-CoA <-> FADH2 + trans-Hexadec-2-enoyl-CoA in the cytoplasm. palmitoyl-CoA:electron-transfer flavoprotein 2,3-oxidoreductase (EC 1.3.3.6, 1.3.8.7, 1.3.8.8, 1.3.8.9), encoded by Cau_ji_chr_1823 or Cau_ji_chr_4110 or Cau_ji_chr_1716 or Cau_ji_chr_4123 or Cau_ji_chr_1230 or Cau_ji_chr_0755 or Cau_ji_chr_0743. Included by getKEGGModelForOrganism (using HMMs)
- (S)-3-Hydroxyhexadecanoyl-CoA <-> H2O + trans-Hexadec-2-enoyl-CoA in the cytoplasm. (S)-3-Hydroxyhexadecanoyl-CoA hydro-lyase (EC 4.2.1.17, 4.2.1.74), encoded by Cau_ji_chr_4128 or Cau_ji_chr_3652 or Cau_ji_chr_4637 or Cau_ji_chr_2663 or Cau_ji_chr_1069 or Cau_ji_chr_4634. Included by getKEGGModelForOrganism (using HMMs)
- ATP + Acyl-carrier protein + Long-chain fatty acid <-> Diphosphate + AMP + Long-chain acyl-[acyl-carrier protein] in the cytoplasm. long-chain-fatty-acid:[acyl-carrier-protein] ligase (AMP-forming) (EC 6.2.1.20), encoded by Cau_ji_chr_2402 or Cau_ji_chr_1670. Included by getKEGGModelForOrganism (using HMMs)
- NAD+ + H+ + 2 Reduced rubredoxin <-> NADH + 2 Oxidized rubredoxin in the cytoplasm. rubredoxin:NAD+ oxidoreductase (EC 1.18.1.1, 1.18.1.3, 1.18.1.4), encoded by Cau_ji_chr_1968 or Cau_ji_chr_4410. Included by getKEGGModelForOrganism (using HMMs)
- FAD + Glutaryl-CoA -> CO2 + Crotonoyl-CoA + FADH2 in the cytoplasm. glutaryl-CoA:electron-transfer flavoprotein 2,3-oxidoreductase (decarboxylating) (EC 1.3.8.6), encoded by Cau_ji_chr_1823 or Cau_ji_chr_4110 or Cau_ji_chr_1716. Included by getKEGGModelForOrganism (using HMMs)
- (S)-3-Hydroxybutanoyl-CoA <-> (R)-3-Hydroxybutanoyl-CoA in the cytoplasm. (S)-3-Hydroxybutanoyl-CoA 3-epimerase (EC 5.1.2.3), encoded by Cau_ji_chr_4128 or Cau_ji_chr_3652. Included by getKEGGModelForOrganism (using HMMs)
- FAD + Octanoyl-CoA <-> FADH2 + trans-Oct-2-enoyl-CoA in the cytoplasm. octanoyl-CoA:electron-transfer flavoprotein 2-oxidoreductase (EC 1.3.3.6, 1.3.8.7, 1.3.8.8, 1.3.99.-), encoded by Cau_ji_chr_1823 or Cau_ji_chr_4110 or Cau_ji_chr_1716 or Cau_ji_chr_4123 or Cau_ji_chr_1230 or Cau_ji_chr_0755 or Cau_ji_chr_0743. Included by getKEGGModelForOrganism (using HMMs)
- (S)-3-Hydroxyoctanoyl-CoA <-> H2O + trans-Oct-2-enoyl-CoA in the cytoplasm. (S)-Hydroxyoctanoyl-CoA hydro-lyase (EC 4.2.1.17, 4.2.1.74), encoded by Cau_ji_chr_4128 or Cau_ji_chr_3652 or Cau_ji_chr_4637 or Cau_ji_chr_2663 or Cau_ji_chr_1069 or Cau_ji_chr_4634. Included by getKEGGModelForOrganism (using HMMs)
- Acetyl-CoA + Octanoyl-CoA <-> CoA + 3-Oxodecanoyl-CoA in the cytoplasm. Octanoyl-CoA:acetyl-CoA C-acyltransferase (EC 2.3.1.16), encoded by Cau_ji_chr_0396 or Cau_ji_chr_1679 or Cau_ji_chr_0056 or Cau_ji_chr_0392. Included by getKEGGModelForOrganism (using HMMs)
- NAD+ + (S)-Hydroxydecanoyl-CoA <-> NADH + H+ + 3-Oxodecanoyl-CoA in the cytoplasm. (S)-hydroxydecanoyl-CoA:NAD+ oxidoreductase (EC 1.1.1.35, 1.1.1.211), encoded by Cau_ji_chr_0792 or Cau_ji_chr_3652. Included by getKEGGModelForOrganism (using HMMs)
- FAD + Lauroyl-CoA <-> FADH2 + 2-trans-Dodecenoyl-CoA in the cytoplasm. lauroyl-CoA:electron-transfer flavoprotein 2,3-oxidoreductase (EC 1.3.3.6, 1.3.8.7, 1.3.8.8, 1.3.99.-), encoded by Cau_ji_chr_1823 or Cau_ji_chr_4110 or Cau_ji_chr_1716 or Cau_ji_chr_4123 or Cau_ji_chr_1230 or Cau_ji_chr_0755 or Cau_ji_chr_0743. Included by getKEGGModelForOrganism (using HMMs)
- (S)-3-Hydroxydodecanoyl-CoA <-> H2O + 2-trans-Dodecenoyl-CoA in the cytoplasm. (S)-3-Hydroxydodecanoyl-CoA hydro-lyase (EC 4.2.1.17, 4.2.1.74), encoded by Cau_ji_chr_4128 or Cau_ji_chr_3652 or Cau_ji_chr_4637 or Cau_ji_chr_2663 or Cau_ji_chr_1069 or Cau_ji_chr_4634. Included by getKEGGModelForOrganism (using HMMs)
- Acetyl-CoA + Lauroyl-CoA <-> CoA + 3-Oxotetradecanoyl-CoA in the cytoplasm. Lauroyl-CoA:acetyl-CoA C-acyltransferase (EC 2.3.1.16), encoded by Cau_ji_chr_0396 or Cau_ji_chr_1679 or Cau_ji_chr_0056 or Cau_ji_chr_0392. Included by getKEGGModelForOrganism (using HMMs)
- NAD+ + (S)-3-Hydroxytetradecanoyl-CoA <-> NADH + 3-Oxotetradecanoyl-CoA in the cytoplasm. (S)-3-Hydroxytetradecanoyl-CoA:NAD+ oxidoreductase (EC 1.1.1.35, 1.1.1.211), encoded by Cau_ji_chr_0792 or Cau_ji_chr_4128 or Cau_ji_chr_3652. Included by getKEGGModelForOrganism (using HMMs)
- FAD + Tetradecanoyl-CoA <-> FADH2 + trans-Tetradec-2-enoyl-CoA in the cytoplasm. tetradecanoyl-CoA:electron-transfer flavoprotein 2,3-oxidoreductase (EC 1.3.3.6, 1.3.8.7, 1.3.8.8, 1.3.8.9), encoded by Cau_ji_chr_1823 or Cau_ji_chr_4110 or Cau_ji_chr_1716 or Cau_ji_chr_4123 or Cau_ji_chr_1230 or Cau_ji_chr_0755 or Cau_ji_chr_0743. Included by getKEGGModelForOrganism (using HMMs)
- (S)-3-Hydroxytetradecanoyl-CoA <-> H2O + trans-Tetradec-2-enoyl-CoA in the cytoplasm. (S)-3-Hydroxytetradecanoyl-CoA hydro-lyase (EC 4.2.1.17, 4.2.1.74), encoded by Cau_ji_chr_4128 or Cau_ji_chr_3652 or Cau_ji_chr_4637 or Cau_ji_chr_2663 or Cau_ji_chr_1069 or Cau_ji_chr_4634. Included by getKEGGModelForOrganism (using HMMs)
- Acetyl-CoA + Tetradecanoyl-CoA <-> CoA + 3-Oxopalmitoyl-CoA in the cytoplasm. myristoyl-CoA:acetylCoA C-myristoyltransferase (EC 2.3.1.16, 2.3.1.155), encoded by Cau_ji_chr_0396 or Cau_ji_chr_1679 or Cau_ji_chr_0056 or Cau_ji_chr_0392. Included by getKEGGModelForOrganism (using HMMs)
- NAD+ + (S)-3-Hydroxyhexadecanoyl-CoA <-> NADH + H+ + 3-Oxopalmitoyl-CoA in the cytoplasm. (S)-3-Hydroxyhexadecanoyl-CoA:NAD+ oxidoreductase (EC 1.1.1.35, 1.1.1.211), encoded by Cau_ji_chr_0792 or Cau_ji_chr_4128 or Cau_ji_chr_3652. Included by getKEGGModelForOrganism (using HMMs)
- Oxygen + Fatty acid + [Reduced NADPH---hemoprotein reductase] -> H2O + [Oxidized NADPH---hemoprotein reductase] + alpha-Hydroxy fatty acid in the cytoplasm. fatty acid,reduced-flaboprotein:oxygen oxidoreductase (RH-hydroxylating or -epoxidizing) (EC 1.14.14.1), encoded by Cau_ji_chr_3410. Included by getKEGGModelForOrganism (using HMMs)
- NAD+ + (S)-3-Hydroxydodecanoyl-CoA <-> NADH + H+ + 3-Oxododecanoyl-CoA in the cytoplasm. (S)-3-hydroxydodecanoyl-CoA:NAD+ oxidoreductase (EC 1.1.1.35, 1.1.1.211), encoded by Cau_ji_chr_0792 or Cau_ji_chr_4128 or Cau_ji_chr_3652. Included by getKEGGModelForOrganism (using HMMs)
- Acetyl-CoA + Decanoyl-CoA <-> CoA + 3-Oxododecanoyl-CoA in the cytoplasm. Decanoyl-CoA:acetyl-CoA C-acyltransferase (EC 2.3.1.16), encoded by Cau_ji_chr_0396 or Cau_ji_chr_1679 or Cau_ji_chr_0056 or Cau_ji_chr_0392. Included by getKEGGModelForOrganism (using HMMs)
- (S)-Hydroxydecanoyl-CoA <-> H2O + trans-Dec-2-enoyl-CoA in the cytoplasm. (S)-Hydroxydecanoyl-CoA hydro-lyase (EC 4.2.1.17, 4.2.1.74), encoded by Cau_ji_chr_4128 or Cau_ji_chr_3652 or Cau_ji_chr_4637 or Cau_ji_chr_2663 or Cau_ji_chr_1069 or Cau_ji_chr_4634. Included by getKEGGModelForOrganism (using HMMs)
- FAD + Decanoyl-CoA <-> FADH2 + trans-Dec-2-enoyl-CoA in the cytoplasm. decanoyl-CoA:electron-transfer flavoprotein 2,3-oxidoreductase (EC 1.3.3.6, 1.3.8.7, 1.3.8.8, 1.3.99.-), encoded by Cau_ji_chr_1823 or Cau_ji_chr_4110 or Cau_ji_chr_1716 or Cau_ji_chr_4123 or Cau_ji_chr_1230 or Cau_ji_chr_0755 or Cau_ji_chr_0743. Included by getKEGGModelForOrganism (using HMMs)
- NAD+ + (S)-3-Hydroxyoctanoyl-CoA <-> NADH + H+ + 3-Oxooctanoyl-CoA in the cytoplasm. (S)-hydroxyoctanoyl-CoA:NAD+ oxidoreductase (EC 1.1.1.35, 1.1.1.211), encoded by Cau_ji_chr_0792 or Cau_ji_chr_4128 or Cau_ji_chr_3652. Included by getKEGGModelForOrganism (using HMMs)
- Acetyl-CoA + Hexanoyl-CoA <-> CoA + 3-Oxooctanoyl-CoA in the cytoplasm. Hexanoyl-CoA:acetyl-CoA C-acyltransferase (EC 2.3.1.16), encoded by Cau_ji_chr_0396 or Cau_ji_chr_1679 or Cau_ji_chr_0056 or Cau_ji_chr_0392. Included by getKEGGModelForOrganism (using HMMs)
- (S)-Hydroxyhexanoyl-CoA <-> H2O + trans-Hex-2-enoyl-CoA in the cytoplasm. (S)-Hydroxyhexanoyl-CoA hydro-lyase (EC 4.2.1.17, 4.2.1.74), encoded by Cau_ji_chr_4128 or Cau_ji_chr_3652 or Cau_ji_chr_4637 or Cau_ji_chr_2663 or Cau_ji_chr_1069 or Cau_ji_chr_4634. Included by getKEGGModelForOrganism (using HMMs)
- FAD + Hexanoyl-CoA <-> FADH2 + trans-Hex-2-enoyl-CoA in the cytoplasm. hexanoyl-CoA:electron-transfer flavoprotein 2,3-oxidoreductase (EC 1.3.3.6, 1.3.8.1, 1.3.8.5, 1.3.8.7), encoded by Cau_ji_chr_1823 or Cau_ji_chr_4110 or Cau_ji_chr_1716 or Cau_ji_chr_4123 or Cau_ji_chr_1230 or Cau_ji_chr_0755 or Cau_ji_chr_0743. Included by getKEGGModelForOrganism (using HMMs)
- cis,cis-3,6-Dodecadienoyl-CoA <-> trans,cis-Lauro-2,6-dienoyl-CoA in the cytoplasm. cis,cis-3,6-Dodecadienoyl-CoA delta3-cis-delta2-trans-isomerase (EC 5.3.3.8), encoded by Cau_ji_chr_4128 or Cau_ji_chr_3652. Included by getKEGGModelForOrganism (using HMMs)